Glycolysis/gluconeogenesis in Blautia nov ERR2230064
Subsystem of AGORA2 Blautia nov ERR2230064, a genome-scale metabolic model of Blautia nov ERR2230064, version 2.01. It holds 23 reactions and 34 genes.

1. alcohol dehydrogenase (ethanol), EC 1.1.1.1, 1.1.1.71
   Ethanol + Nicotinamide adenine dinucleotide <=> Acetaldehyde + proton + Nicotinamide adenine dinucleotide - reduced  (cytosol)
   Genes: ERR2230064.contigs.RAST.CDS.2532 or ERR2230064.contigs.RAST.CDS.843 or ERR2230064.contigs.RAST.CDS.1403 or ERR2230064.contigs.RAST.CDS.2005

2. Aldehyde Dehydrogenase (Acetaldehyde, NAD), EC 1.2.1.3, 1.2.1.5
   Acetaldehyde + Water + Nicotinamide adenine dinucleotide => Acetate + 2 proton + Nicotinamide adenine dinucleotide - reduced  (cytosol)
   Genes: ERR2230064.contigs.RAST.CDS.496 or ERR2230064.contigs.RAST.CDS.842

3. Enolase, EC 4.2.1.11
   D-Glycerate 2-phosphate <=> Water + Phosphoenolpyruvate  (cytosol)
   Genes: ERR2230064.contigs.RAST.CDS.2620 or ERR2230064.contigs.RAST.CDS.2303

4. Pyruvate Kinase, EC 2.7.1.40
   ADP + proton + Phosphoenolpyruvate => ATP + Pyruvate  (cytosol)
   Genes: ERR2230064.contigs.RAST.CDS.600

5. L-Lactate Dehydrogenase, EC 1.1.1.27
   L-lactate + Nicotinamide adenine dinucleotide <=> proton + Nicotinamide adenine dinucleotide - reduced + Pyruvate  (cytosol)
   Genes: ERR2230064.contigs.RAST.CDS.1560

6. Pyruvate,phosphate dikinase., EC 2.7.9.1
   ATP + hydrogenphosphate + Pyruvate => AMP + proton + Phosphoenolpyruvate + Diphosphate  (cytosol)
   Genes: ERR2230064.contigs.RAST.CDS.3120

7. fructose-1-phosphate kinase, EC 2.7.1.56
   ATP + D-Fructose 1-phosphate => ADP + D-Fructose 1,6-bisphosphate + proton  (cytosol)
   Genes: (ERR2230064.contigs.RAST.CDS.1925 or ERR2230064.contigs.RAST.CDS.879) and unknown gene

8. Fructose-Bisphosphate Aldolase, EC 4.1.2.13
   D-Fructose 1,6-bisphosphate <=> Dihydroxyacetone phosphate + Glyceraldehyde 3-phosphate  (cytosol)
   Genes: ERR2230064.contigs.RAST.CDS.2079 or ERR2230064.contigs.RAST.CDS.1917 or ERR2230064.contigs.RAST.CDS.1929 or ERR2230064.contigs.RAST.CDS.1226

9. Triose-Phosphate Isomerase, EC 5.3.1.1
   Dihydroxyacetone phosphate <=> Glyceraldehyde 3-phosphate  (cytosol)
   Genes: ERR2230064.contigs.RAST.CDS.1665

10. Glyceraldehyde-3-Phosphate Dehydrogenase, EC 1.2.1.12, 1.2.1.59
   Glyceraldehyde 3-phosphate + Nicotinamide adenine dinucleotide + hydrogenphosphate <=> 3-Phospho-D-glyceroyl phosphate + proton + Nicotinamide adenine dinucleotide - reduced  (cytosol)
   Genes: ERR2230064.contigs.RAST.CDS.1667

11. Phosphoglycerate Kinase, EC 2.7.2.3
   3-Phospho-D-glycerate + ATP <=> 3-Phospho-D-glyceroyl phosphate + ADP  (cytosol)
   Genes: ERR2230064.contigs.RAST.CDS.1666

12. Fructose-Bisphosphatase, EC 3.1.3.11
   D-Fructose 1,6-bisphosphate + Water => D-Fructose 6-phosphate + hydrogenphosphate  (cytosol)
   Genes: ERR2230064.contigs.RAST.CDS.2663

13. beta-D-Glucose 6-phosphate ketol-isomerase, EC 5.3.1.9
   beta-D-glucose 6-phosphate <=> D-Fructose 6-phosphate  (cytosol)
   Genes: ERR2230064.contigs.RAST.CDS.1497

14. Phosphofructokinase, EC 2.7.1.11
   ATP + D-Fructose 6-phosphate => ADP + D-Fructose 1,6-bisphosphate + proton  (cytosol)
   Genes: ERR2230064.contigs.RAST.CDS.3119 or ERR2230064.contigs.RAST.CDS.332 or ERR2230064.contigs.RAST.CDS.1231 or ERR2230064.contigs.RAST.CDS.1736

15. Glucose-6-Phosphate Isomerase, EC 5.3.1.9
   D-Glucose 6-phosphate <=> D-Fructose 6-phosphate  (cytosol)
   Genes: ERR2230064.contigs.RAST.CDS.1497

16. aldose 1-epimerase (glucose), reversible, EC 5.1.3.3
   beta D-glucose <=> D-glucose  (cytosol)
   Genes: ERR2230064.contigs.RAST.CDS.2249

17. Hexokinase (D-Glucose:ATP), EC 2.7.1.1, 2.7.1.2
   ATP + D-glucose => ADP + D-Glucose 6-phosphate + proton  (cytosol)
   Genes: ERR2230064.contigs.RAST.CDS.225 or ERR2230064.contigs.RAST.CDS.2104

18. alpha-D-Glucose 6-phosphate ketol-isomerase, EC 5.3.1.9
   D-Glucose 6-phosphate <=> beta-D-glucose 6-phosphate  (cytosol)
   Genes: ERR2230064.contigs.RAST.CDS.1497

19. glucose-1-phosphate adenylyltransferase, EC 2.7.7.27
   ATP + D-Glucose 1-phosphate + proton => ADP alpha-D-glucoside(2-) + Diphosphate  (cytosol)
   Genes: (ERR2230064.contigs.RAST.CDS.548 or ERR2230064.contigs.RAST.CDS.1747 or ERR2230064.contigs.RAST.CDS.1748) and ERR2230064.contigs.RAST.CDS.549

20. ATPD-glucose 6-phosphotransferase, EC 2.7.1.1
   ATP + beta D-glucose => ADP + beta-D-glucose 6-phosphate + proton  (cytosol)
   Genes: ERR2230064.contigs.RAST.CDS.225 or ERR2230064.contigs.RAST.CDS.2104

21. Phosphofructokinase, EC 2.7.1.11
   ATP + D-Tagatose 6-phosphate => ADP + proton + D-Tagatose 1,6-biphosphate  (cytosol)
   Genes: (unknown gene and (ERR2230064.contigs.RAST.CDS.1925 or ERR2230064.contigs.RAST.CDS.879)) or (ERR2230064.contigs.RAST.CDS.1736 or ERR2230064.contigs.RAST.CDS.332 or ERR2230064.contigs.RAST.CDS.3119 or ERR2230064.contigs.RAST.CDS.1231)

22. Phosphoglycerate Mutase, EC 5.4.2.1, 5.4.2.11, 5.4.2.12
   D-Glycerate 2-phosphate <=> 3-Phospho-D-glycerate  (cytosol)
   Genes: ERR2230064.contigs.RAST.CDS.1662

23. D-Glyceraldehyde:NAD+ Oxidoreductase Ec:1.2.1.3
   D-Glyceraldehyde + Water + Nicotinamide adenine dinucleotide <=> D-glycerate + 2 proton + Nicotinamide adenine dinucleotide - reduced  (cytosol)
   Genes: ERR2230064.contigs.RAST.CDS.496 or ERR2230064.contigs.RAST.CDS.842

Genes: ERR2230064.contigs.RAST.CDS.2532, ERR2230064.contigs.RAST.CDS.843, ERR2230064.contigs.RAST.CDS.1403, ERR2230064.contigs.RAST.CDS.2005, ERR2230064.contigs.RAST.CDS.496, ERR2230064.contigs.RAST.CDS.842, ERR2230064.contigs.RAST.CDS.2620, ERR2230064.contigs.RAST.CDS.2303, ERR2230064.contigs.RAST.CDS.2079, ERR2230064.contigs.RAST.CDS.1917, ERR2230064.contigs.RAST.CDS.1929, ERR2230064.contigs.RAST.CDS.1226, ERR2230064.contigs.RAST.CDS.2663, ERR2230064.contigs.RAST.CDS.1925, ERR2230064.contigs.RAST.CDS.879, ERR2230064.contigs.RAST.CDS.1497, ERR2230064.contigs.RAST.CDS.2249, ERR2230064.contigs.RAST.CDS.1667, ERR2230064.contigs.RAST.CDS.548, ERR2230064.contigs.RAST.CDS.1747, ERR2230064.contigs.RAST.CDS.1748, ERR2230064.contigs.RAST.CDS.549, ERR2230064.contigs.RAST.CDS.225, ERR2230064.contigs.RAST.CDS.2104, ERR2230064.contigs.RAST.CDS.1560, ERR2230064.contigs.RAST.CDS.3119, ERR2230064.contigs.RAST.CDS.332, ERR2230064.contigs.RAST.CDS.1231, ERR2230064.contigs.RAST.CDS.1736, ERR2230064.contigs.RAST.CDS.1666, ERR2230064.contigs.RAST.CDS.1662, ERR2230064.contigs.RAST.CDS.3120, ERR2230064.contigs.RAST.CDS.600, ERR2230064.contigs.RAST.CDS.1665